Cardiolipin Biosynthesis CL(12:0/i-12:0/13:0/i-22:0) (SMP0619528)

Organism: Rattus norvegicus
Category: Metabolite Pathway / Metabolic
Propagated by homology from SMP0192653

Summary
Cardiolipin (CL) is an important component of the inner mitochondrial membrane where it constitutes about 20% of the total lipid composition. It is essential for the optimal function of numerous enzymes that are involved in mitochondrial energy metabolism (Wikipedia). Cardiolipin biosynthesis occurs mainly in the mitochondria, but there also exists an alternative synthesis route for CDP-diacylglycerol that takes place in the endoplasmic reticulum. This second route may supplement this pathway. All membrane-localized enzymes are coloured dark green in the image. First, dihydroxyacetone phosphate (or glycerone phosphate) from glycolysis is used by the cytosolic enzyme glycerol-3-phosphate dehydrogenase [NAD(+)] to synthesize sn-glycerol 3-phosphate. Second, the mitochondrial outer membrane enzyme glycerol-3-phosphate acyltransferase esterifies an acyl-group to the sn-1 position of sn-glycerol 3-phosphate to form 1-acyl-sn-glycerol 3-phosphate (lysophosphatidic acid or LPA). Third, the enzyme 1-acyl-sn-glycerol-3-phosphate acyltransferase converts LPA into phosphatidic acid (PA or 1,2-diacyl-sn-glycerol 3-phosphate) by esterifying an acyl-group to the sn-2 position of the glycerol backbone. PA is then transferred to the inner mitochondrial membrane to continue cardiolipin synthesis. Fourth, magnesium-dependent phosphatidate cytidylyltransferase catalyzes the conversion of PA into CDP-diacylglycerol. Fifth, CDP-diacylglycerol--glycerol-3-phosphate 3-phosphatidyltransferase synthesizes phosphatidylglycerophosphate (PGP). Sixth, phosphatidylglycerophosphatase and protein-tyrosine phosphatase dephosphorylates PGP to form phosphatidylglycerol (PG). Last, cardiolipin synthase catalyzes the synthesis of cardiolipin by transferring a phosphatidyl group from a second CDP-diacylglycerol to PG. It requires a divalent metal cation cofactor.

References
PMID 15057822, PMID 22673903, PMID 15489334, PMID 15632090